Organism: Escherichia coli O111:H- str. 11128
Category: Metabolite Pathway / Metabolic

Description
Galactose can be synthesized through two pathways: melibiose degradation involving an alpha galactosidase and lactose degradation involving a beta galactosidase. Melibiose is first transported inside the cell through the melibiose:Li+/Na+/H+ symporter. Once inside the cell, melibiose is degraded through alpha galactosidase into an alpha-D-galactose and a beta-D-glucose. The beta-D-glucose is phosphorylated by a glucokinase to produce a beta-D-glucose-6-phosphate which can spontaneously be turned into a alpha D glucose 6 phosphate. This alpha D-glucose-6-phosphate is metabolized into a glucose -1-phosphate through a phosphoglucomutase-1. The glucose -1-phosphate is transformed into a uridine diphosphate glucose through UTP--glucose-1-phosphate uridylyltransferase. The product, uridine diphosphate glucose, can undergo a reversible reaction in which it can be turned into uridine diphosphategalactose through an UDP-glucose 4-epimerase. Galactose can also be produced by lactose degradation involving a lactose permease to uptake lactose from the environment and a beta-galactosidase to turn lactose into Beta-D-galactose. Beta-D-galactose can also be uptaken from the environment through a galactose proton symporter. Galactose is degraded through the following process: Beta-D-galactose is introduced into the cytoplasm through a galactose proton symporter, or it can be synthesized from an alpha lactose that is introduced into the cytoplasm through a lactose permease. Alpha lactose interacts with water through a beta-galactosidase resulting in a beta-D-glucose and beta-D-galactose. Beta-D-galactose is isomerized into D-galactose. D-Galactose undergoes phosphorylation through a galactokinase, hence producing galactose 1 phosphate. On the other side of the pathway, a gluose-1-phosphate (product of the interaction of alpha-D-glucose 6-phosphate with a phosphoglucomutase resulting in a alpha-D-glucose-1-phosphate, an isomer of Glucose 1-phosphate, or an isomer of Beta-D-glucose 1-phosphate) interacts with UTP and a hydrogen ion in order to produce a uridine diphosphate glucose. This is followed by the interaction of galactose-1-phosphate with an established amount of uridine diphosphate glucose through a galactose-1-phosphate uridylyltransferase, which in turn output a glucose-1-phosphate and a uridine diphosphate galactose. The glucose -1-phosphate is transformed into a uridine diphosphate glucose through UTP--glucose-1-phosphate uridylyltransferase. The product, uridine diphosphate glucose, can undergo a reversible reaction in which it can be turned into uridine diphosphategalactose through an UDP-glucose 4-epimerase, and so the cycle can keep going as long as more lactose or galactose is imported into the cell

References
PMID 3158881, PMID 8905232, PMID 9278503, PMID 6313347, PMID 17126292, PMID 9097039, PMID 16738553, PMID 1530890

Pathway: Galactose Metabolism (SMP0412864)